Pyruvate metabolism in Lactiplantibacillus plantarum WCFS1
Subsystem of LPL_RA5 (Devlin-Moyer/macaw), a genome-scale metabolic model of Lactiplantibacillus plantarum WCFS1. It holds 12 reactions and 17 genes.

1. (S)-Lactate:ferricytochrome-c 2-oxidoreductase, EC 1.1.2.3
   2 Ferricytochrome c + (S)-Lactate ⇌ Pyruvate + 2 H+ + 2 Ferrocytochrome c  (system)
   Genes: lp_3586

2. ATP:pyruvate,water phosphotransferase, EC 2.7.9.2
   H2O + ATP + Pyruvate ⇌ Orthophosphate + AMP + Phosphoenolpyruvate  (system)
   Genes: lp_1912

3. ATP:pyruvate,phosphate phosphotransferase, EC 2.7.9.1
   ATP + Orthophosphate + Pyruvate ⇌ Diphosphate + AMP + Phosphoenolpyruvate  (system)
   Genes: lp_1274

4. NTP:pyruvate O2-phosphotransferase, EC 2.7.1.40
   Pyruvate + Nucleoside triphosphate ⇌ Phosphoenolpyruvate + NDP  (system)
   Genes: lp_1897

5. Pyruvate:oxygen 2-oxidoreductase (phosphorylating), EC 1.2.3.3
   Oxygen + Orthophosphate + Pyruvate ⇌ CO2 + Hydrogen peroxide + Acetyl phosphate  (system)
   Genes: lp_3587 or lp_0849 or lp_2629 or lp_3589 or lp_0852 or lp_1005

6. Acetyl-CoA:formate C-acetyltransferase, EC 2.3.1.54
   Acetyl-CoA + Formate ⇌ CoA + Pyruvate  (system)
   Genes: lp_2598 or lp_3313

7. (S)-malate:NAD+ oxidoreductase (decarboxylating), EC 1.1.1.38, 1.1.1.39
   NAD+ + (S)-Malate ⇌ NADH + CO2 + Pyruvate + H+  (system)
   Genes: lp_1118 or lp_1105

8. (S)-Malate:NADP+ oxidoreductase(oxaloacetate-decarboxylating), EC 1.1.1.40
   NADP+ + (S)-Malate ⇌ NADPH + CO2 + Pyruvate + H+  (system)
   Genes: lp_1118

9. (R)-Lactate:NAD+ oxidoreductase, EC 1.1.1.28
   NAD+ + (R)-Lactate ⇌ NADH + Pyruvate + H+  (system)
   Genes: lp_2057

10. (R)-Lactate:ferricytochrome-c 2-oxidoreductase, EC 1.1.2.4
   2 Ferricytochrome c + (R)-Lactate → Pyruvate + 2 H+ + 2 Ferrocytochrome c  (system)
   Genes: lp_0291

11. (S)-lactate:oxygen 2-oxidoreductase (decarboxylating), EC 1.13.12.4
   Oxygen + (S)-Lactate → H2O + CO2 + Acetate  (system)
   Genes: lp_3586

12. (R)-Lactaldehyde:NAD+ oxidoreductase, EC 1.1.1.78, 1.1.1.79
   NAD+ + (R)-Lactaldehyde ⇌ NADH + H+ + Methylglyoxal  (system)
   Genes: lp_2790